156978.6 (emmamglass/ProbioticsAndWomensHealth): Exchange and demand reactions
Organism: Corynebacterium imitans
50 reactions.

Boundary reactions, extracellular, both ways: Cl-; Nicotinamide; Deoxyadenosine; Nitrate; Fe2+; Na+; Cytidine; Thyminose; PAN; L-Cysteine; Folate; Nitrite; L-Proline; Mn2+; Co2+; L-Tyrosine; Riboflavin; Ca2+; Thiamin; L-Tryptophan; L-Leucine; Deoxyguanosine; L-Methionine; Pyridoxol; L-Valine; Mg; Oxaloacetate; Phosphate; BIOT; L-Phenylalanine; K+; Trithionate; H+; Ubiquinol-8; H2O; D-mannose-6-phosphate; L-Alanine; L-Arginine; L-Asparagine; L-Aspartate; L-Glutamine; L-Glutamate; Glycine; L-Histidine; L-Isoleucine; L-Lysine; L-Serine; L-Threonine; D-Glucose.
Boundary reactions, cytosol, leaves the system: Biomass.